Cardiolipin Biosynthesis CL(18:4(6Z,9Z,12Z,15Z)/18:1(9Z)/18:1(9Z)/18:1(9Z)) (SMP0297783)

Organism: Mus musculus
Category: Metabolite Pathway / Metabolic

Summary
Cardiolipin (CL) is an important component of the inner mitochondrial membrane where it constitutes about 20% of the total lipid composition. It is essential for the optimal function of numerous enzymes that are involved in mitochondrial energy metabolism (Wikipedia). Cardiolipin biosynthesis occurs mainly in the mitochondria, but there also exists an alternative synthesis route for CDP-diacylglycerol that takes place in the endoplasmic reticulum. This second route may supplement this pathway. All membrane-localized enzymes are coloured dark green in the image. First, dihydroxyacetone phosphate (or glycerone phosphate) from glycolysis is used by the cytosolic enzyme glycerol-3-phosphate dehydrogenase [NAD(+)] to synthesize sn-glycerol 3-phosphate. Second, the mitochondrial outer membrane enzyme glycerol-3-phosphate acyltransferase esterifies an acyl-group to the sn-1 position of sn-glycerol 3-phosphate to form 1-acyl-sn-glycerol 3-phosphate (lysophosphatidic acid or LPA). Third, the enzyme 1-acyl-sn-glycerol-3-phosphate acyltransferase converts LPA into phosphatidic acid (PA or 1,2-diacyl-sn-glycerol 3-phosphate) by esterifying an acyl-group to the sn-2 position of the glycerol backbone. PA is then transferred to the inner mitochondrial membrane to continue cardiolipin synthesis. Fourth, magnesium-dependent phosphatidate cytidylyltransferase catalyzes the conversion of PA into CDP-diacylglycerol. Fifth, CDP-diacylglycerol--glycerol-3-phosphate 3-phosphatidyltransferase synthesizes phosphatidylglycerophosphate (PGP). Sixth, phosphatidylglycerophosphatase and protein-tyrosine phosphatase dephosphorylates PGP to form phosphatidylglycerol (PG). Last, cardiolipin synthase catalyzes the synthesis of cardiolipin by transferring a phosphatidyl group from a second CDP-diacylglycerol to PG. It requires a divalent metal cation cofactor.

References
PMID 3027100, PMID 3755721, PMID 3015943, PMID 1721057, PMID 16682971, PMID 16141072